Cardiolipin Biosynthesis CL(18:1(11Z)/18:1(9Z)/20:4(5Z,8Z,11Z,14Z)/16:0) (SMP0028632, PW029509)

Organism: Homo sapiens
Category: Metabolic

Steps:
1. NADH + Dihydroxyacetone phosphate + Hydrogen Ion => NAD + Glycerol 3-phosphate; enzyme: Glycerol-3-phosphate dehydrogenase [NAD(+)], cytoplasmic (GPD1)
2. Glycerol 3-phosphate + cis-Vaccenoyl-CoA => Coenzyme A + LPA(18:1(11Z)/0:0); enzyme: Glycerol-3-phosphate acyltransferase 1, mitochondrial (GPAM)
3. Oleoyl-CoA + LPA(18:1(11Z)/0:0) => Coenzyme A + PA(18:1(11Z)/18:1(9Z)); enzyme: 1-acyl-sn-glycerol-3-phosphate acyltransferase epsilon (AGPAT5)
4. Cytidine triphosphate + PA(18:1(11Z)/18:1(9Z)) => CDP-DG(18:1(11Z)/18:1(9Z)) + Pyrophosphate; enzyme: Phosphatidate cytidylyltransferase 2 (CDS2); EC 2.7.7.41
5. CDP-DG(18:1(11Z)/18:1(9Z)) + Glycerol 3-phosphate => Cytidine monophosphate + PGP(18:1(11Z)/18:1(9Z)); enzyme: CDP-diacylglycerol--glycerol-3-phosphate 3-phosphatidyltransferase, mitochondrial (PGS1); EC 2.7.8.5
6. PGP(18:1(11Z)/18:1(9Z)) + Water => PG(18:1(11Z)/18:1(9Z)) + Phosphate; enzyme: Phosphatidylglycerophosphatase and protein-tyrosine phosphatase 1 (PTPMT1)
7. PG(18:1(11Z)/18:1(9Z)) + CDP-DG(20:4(5Z,8Z,11Z,14Z)/16:0) => Cytidine monophosphate + CL(18:1(11Z)/18:1(9Z)/20:4(5Z,8Z,11Z,14Z)/16:0); enzyme: Cardiolipin synthase (CRLS1)

Linked pathways:
Glycolysis via Dihydroxyacetone phosphate

Proteins:
Phosphatidate cytidylyltransferase 2 (CDS2, O95674); Cardiolipin synthase (CRLS1, Q9UJA2); CDP-diacylglycerol--glycerol-3-phosphate 3-phosphatidyltransferase, mitochondrial (PGS1, Q32NB8); Glycerol-3-phosphate acyltransferase 1, mitochondrial (GPAM, Q9HCL2); Glycerol-3-phosphate dehydrogenase [NAD(+)], cytoplasmic (GPD1, P21695); Phosphatidylglycerophosphatase and protein-tyrosine phosphatase 1 (PTPMT1, Q8WUK0); 1-acyl-sn-glycerol-3-phosphate acyltransferase epsilon (AGPAT5, Q9NUQ2)

Metabolites:
CDP-DG(18:1(11Z)/18:1(9Z)); CDP-DG(20:4(5Z,8Z,11Z,14Z)/16:0); CL(18:1(11Z)/18:1(9Z)/20:4(5Z,8Z,11Z,14Z)/16:0); Coenzyme A; Cytidine monophosphate; Cytidine triphosphate; Dihydroxyacetone phosphate; Glycerol 3-phosphate; Hydrogen Ion; LPA(18:1(11Z)/0:0); NAD; NADH; Oleoyl-CoA; PA(18:1(11Z)/18:1(9Z)); PG(18:1(11Z)/18:1(9Z)); PGP(18:1(11Z)/18:1(9Z)); Phosphate; Pyrophosphate; Water; cis-Vaccenoyl-CoA

Summary:
Cardiolipin (CL) is an important component of the inner mitochondrial membrane where it constitutes about 20% of the total lipid composition. It is essential for the optimal function of numerous enzymes that are involved in mitochondrial energy metabolism. (Wikipedia) Cardiolipin biosynthesis occurs mainly in the mitochondria, but there also exists an alternative synthesis route for CDP-diacylglycerol that takes place in the endoplasmic reticulum. This second route may supplement this pathway. All membrane-localized enzymes are coloured dark green in the image. First, dihydroxyacetone phosphate (or glycerone phosphate) from glycolysis is used by the cytosolic enzyme glycerol-3-phosphate dehydrogenase [NAD(+)] to synthesize sn-glycerol 3-phosphate. Second, the mitochondrial outer membrane enzyme glycerol-3-phosphate acyltransferase esterifies an acyl-group to the sn-1 position of sn-glycerol 3-phosphate to form 1-acyl-sn-glycerol 3-phosphate (lysophosphatidic acid or LPA). Third, the enzyme 1-acyl-sn-glycerol-3-phosphate acyltransferase converts LPA into phosphatidic acid (PA or 1,2-diacyl-sn-glycerol 3-phosphate) by esterifying an acyl-group to the sn-2 position of the glycerol backbone. PA is then transferred to the inner mitochondrial membrane to continue cardiolipin synthesis. Fourth, magnesium-dependent phosphatidate cytidylyltransferase catalyzes the conversion of PA into CDP-diacylglycerol. Fifth, CDP-diacylglycerol--glycerol-3-phosphate 3-phosphatidyltransferase synthesizes phosphatidylglycerophosphate (PGP). Sixth, phosphatidylglycerophosphatase and protein-tyrosine phosphatase dephosphorylates PGP to form phosphatidylglycerol (PG). Last, cardiolipin synthase catalyzes the synthesis of cardiolipin by transferring a phosphatidyl group from a second CDP-diacylglycerol to PG. It requires a divalent metal cation cofactor.

References:
PMID 16678169, PMID 21173190, PMID 22409430, PMID 18238778, PMID 16460752, PMID 24549054, PMID 7772607, PMID 14702039, PMID 17974005